One subsystem of Path2Models BMID000000140338, a genome-scale metabolic model of Flexistipes sinusarabici (strain DSM 4947 / MAS 10): 6 reactions and 5 genes.
The model assigns no subsystems; reactions are grouped by the KEGG pathway of their KEGG reaction, so a group may be only a fragment of its pathway. Arrows are two-way because the pipeline did not curate directions.

- a 1,2-diacylglycerol-3-phosphate + CoA ⇌ 1-acyl-sn-glycerol 3-phosphate + acyl-CoA in the intracellular. acyl-CoA:1-acyl-sn-glycerol-3-phosphate 2-O-acyltransferase (EC 2.3.1.51), encoded by Flexsi_1179.
- CoA + 1-acyl-sn-glycerol 3-phosphate ⇌ acyl-CoA + sn-glycerol 3-phosphate(2-) in the intracellular. acyl-CoA:sn-glycerol-3-phosphate 1-O-acyltransferase (EC 2.3.1.15), encoded by Flexsi_0123 or Flexsi_1047.
- H(+) + sn-glycerol 3-phosphate(2-) + ADP ⇌ ATP + alditol in the intracellular. ATP:glycerol 3-phosphotransferase (EC 2.7.1.30), encoded by Flexsi_1576.
- H2O + sn-glycerol 3-phosphate(2-) ⇌ alditol + phosphate in the intracellular. sn-glycerol-3-phosphate phosphohydrolase (EC 3.1.3.21), encoded by Flexsi_1576.
- H(+) + a 1,2-diacylglycerol-3-phosphate + ADP ⇌ ATP + 1,2-diacyl-sn-glycerol in the intracellular. ATP:1,2-diacylglycerol 3-phosphotransferase (EC 2.7.1.107), encoded by Flexsi_0864.
- 1,2-diacyl-sn-glycerol + phosphate ⇌ a 1,2-diacylglycerol-3-phosphate + H2O in the intracellular. 1,2-diacyl-sn-glycerol 3-phosphate phosphohydrolase (EC 3.1.3.4, 3.1.3.81), encoded by Flexsi_0864.

Subsystem: Glycerolipid metabolism